ROS detoxification in Bacillus atrophaeus UCMB 5137
Subsystem of AGORA2 Bacillus atrophaeus UCMB 5137, a genome-scale metabolic model of Bacillus atrophaeus UCMB 5137, version 2.01. It holds 3 reactions and 17 genes.

reaction | equation | compartment | EC | gene rule | PMID
Superoxide Dismutase | 2 H+ + 2 superoxide => Hydrogen peroxide + O2 | cytosol | 1.15.1.1 | (D068_RS10120 or WP_010789221.1) or D068_RS08115 or AAHT65_RS17670 [WP_010788931.1] or D068_RS08150 | -
hydrogen peroxide reductase (thioredoxin) | Hydrogen peroxide + Reduced thioredoxin => 2 H2O + Oxidized thioredoxin | cytosol | 1.11.1.7 | D068_RS15205 or D068_RS12045 or D068_RS07155 or ahpA [WP_003327254.1] or D068_RS00330 or D068_RS13390 | -
Hydrogen-Peroxide:Hydrogen-Peroxide Oxidoreductase Ec:1.11.1.6 | 2 Hydrogen peroxide => 2 H2O + O2 | cytosol | 1.11.1.6 | (WP_010790380.1 or D068_RS18300 or WP_010790343.1 or D068_RS02585 or D068_RS18110 or WP_010788026.1) or (D068_RS18110 or WP_010788026.1 or D068_RS02585 or WP_010790380.1 or D068_RS18300 or WP_010790343.1) | -